ModelinRefCondition_g3p (SystemsBioinformatics/cbmpy): Cofactor and Prosthetic Group Biosynthesis
Organism: an organism or community that the file does not name
67 reactions.
The model file names no subsystems; reactions are grouped by the subsystem or pathway that their identifiers have in BiGG, VMH, KEGG or MetaCyc, so a group may be only a fragment of its pathway.

- ATP + Thiamin -> ADP + H+ + Thiamin monophosphate in the cytosol. thiamine kinase (EC 2.7.1.89), no gene assigned.
- L-Glutamine + chorismate -> L-Glutamate + 4-amino-4-deoxychorismate in the cytosol. 4-amino-4-deoxychorismate synthase (EC 2.6.1.85), no gene assigned.
- 4-amino-4-deoxychorismate -> H+ + Pyruvate + 4-Aminobenzoate in the cytosol. 4-aminobenzoate synthase (EC 4.1.3.38), no gene assigned.
- H+ + Pyruvate + Glyceraldehyde 3-phosphate -> CO2 + 1-deoxy-D-xylulose 5-phosphate in the cytosol. 1-deoxy-D-xylulose 5-phosphate synthase (EC 2.2.1.7), no gene assigned.
- ATP + L-Cysteine + 1-deoxy-D-xylulose 5-phosphate + L-Tyrosine -> H+ + CO2 + H2O + Diphosphate + AMP + L-Alanine + 4-Hydroxy-benzyl alcohol + 4-Methyl-5-(2-phosphoethyl)-thiazole in the cytosol. thiazole phosphate synthesis, no gene assigned.
- H+ + 4-Methyl-5-(2-phosphoethyl)-thiazole + 2-Methyl-4-amino-5-hydroxymethylpyrimidine diphosphate -> Diphosphate + Thiamin monophosphate in the cytosol. thiamine-phosphate diphosphorylase (EC 2.5.1.3), no gene assigned.
- H+ + L-Alanine + Pimeloyl-CoA <-> CO2 + CoA + 8-Amino-7-oxononanoate in the cytosol. 8-amino-7-oxononanoate synthase (EC 2.3.1.47), no gene assigned.
- NAD+ + 1-deoxy-D-xylulose 5-phosphate + O-Phospho-4-hydroxy-L-threonine -> H+ + NADH + CO2 + 2 H2O + Phosphate + Pyridoxine 5'-phosphate in the cytosol. Pyridoxine 5'-phosphate synthase, no gene assigned.
- H+ + NADPH + 1-deoxy-D-xylulose 5-phosphate -> NADP+ + 2-C-methyl-D-erythritol 4-phosphate in the cytosol. 1-deoxy-D-xylulose reductoisomerase (EC 1.1.1.267), no gene assigned.
- H+ + CTP + 2-C-methyl-D-erythritol 4-phosphate -> Diphosphate + 4-(cytidine 5'-diphospho)-2-C-methyl-D-erythritol in the cytosol. 2-C-methyl-D-erythritol 4-phosphate cytidylyltransferase (EC 2.7.7.60), no gene assigned.
- ATP + 4-(cytidine 5'-diphospho)-2-C-methyl-D-erythritol -> ADP + H+ + 2-phospho-4-(cytidine 5'-diphospho)-2-C-methyl-D-erythritol in the cytosol. 4-(cytidine 5'-diphospho)-2-C-methyl-D-erythritol kinase (EC 2.7.1.148), no gene assigned.
- 2-phospho-4-(cytidine 5'-diphospho)-2-C-methyl-D-erythritol -> CMP + 2-C-methyl-D-erythritol 2,4-cyclodiphosphate in the cytosol. 2-C-methyl-D-erythritol 2,4-cyclodiphosphate synthase (EC 4.6.1.12), no gene assigned.
- ATP + L-Glutamate + tRNA (Glu) -> Diphosphate + AMP + L-Glutamyl-tRNA(Glu) in the cytosol. Glutamyl-tRNA synthetase (EC 6.1.1, 6.1.1.17, 6.1.1.24), no gene assigned.
- H+ + NADPH + L-Glutamyl-tRNA(Glu) -> NADP+ + L-Glutamate 1-semialdehyde + tRNA (Glu) in the cytosol. glutamyl-tRNA reductase (EC 1.2.1.70), no gene assigned.
- ATP + L-Glutamate + L-Cysteine -> ADP + H+ + Phosphate + gamma-L-Glutamyl-L-cysteine in the cytosol. gamma-glutamylcysteine synthetase (EC 6.3.2.2), no gene assigned.
- ATP + Glycine + gamma-L-Glutamyl-L-cysteine -> ADP + H+ + Phosphate + Reduced glutathione in the cytosol. glutathione synthetase (EC 6.3.2.3), no gene assigned.
- ATP + L-Glutamate + Dihydropteroate -> ADP + H+ + Phosphate + 7,8-Dihydrofolate in the cytosol. dihydrofolate synthase (EC 6.3.2.12, 6.3.2.17), no gene assigned.
- H+ + NADPH + 7,8-Dihydrofolate <-> NADP+ + 5,6,7,8-Tetrahydrofolate in the cytosol. dihydrofolate reductase (EC 1.5.1.3), no gene assigned.
- H+ + L-Aspartate -> CO2 + beta-Alanine in the cytosol. aspartate 1-decarboxylase (EC 4.1.1.11, 4.1.1.15), no gene assigned.
- ATP + beta-Alanine + (R)-Pantoate -> H+ + Diphosphate + AMP + (R)-Pantothenate in the cytosol. pantothenate synthase (EC 6.3.2.1), no gene assigned.
- ATP + (R)-Pantothenate -> ADP + H+ + D-4'-Phosphopantothenate in the cytosol. pantothenate kinase (EC 2.7.1.33), no gene assigned.
- ATP + Dephospho-CoA -> ADP + H+ + CoA in the cytosol. dephospho-CoA kinase (EC 2.7.1.24), no gene assigned.
- chorismate <-> Isochorismate in the cytosol. isochorismate synthase (EC 5.4.4.2), no gene assigned.
- Isochorismate + Succinate semialdehyde-thiamin diphosphate anion -> Pyruvate + Thiamine diphosphate + 2-Succinyl-6-hydroxy-2,4-cyclohexadiene-1-carboxylate in the cytosol. 2-succinyl-6-hydroxy-2,4-cyclohexadiene 1-carboxylate synthase, no gene assigned.
- 2-Succinyl-6-hydroxy-2,4-cyclohexadiene-1-carboxylate -> H2O + o-Succinylbenzoate in the cytosol. O-succinylbenzoate-CoA synthase (EC 4.2.1.113), no gene assigned.
- ATP + CoA + o-Succinylbenzoate -> Diphosphate + AMP + O-Succinylbenzoyl-CoA in the cytosol. o-succinylbenzoate-CoA ligase (EC 6.2.1.26), no gene assigned.
- O-Succinylbenzoyl-CoA -> CoA + 1,4-Dihydroxy-2-naphthoate in the cytosol. naphthoate synthase (EC 4.1.3.36), no gene assigned.
- H+ + 2-Oxoglutarate + Thiamine diphosphate -> CO2 + Succinate semialdehyde-thiamin diphosphate anion in the cytosol. 2-oxoglutarate decarboxylase (EC 4.1.1.71), no gene assigned.
- ATP + H+ + NMN -> NAD+ + Diphosphate in the cytosol. nicotinamide-nucleotide adenylyltransferase (EC 2.7.7.1, 2.7.7.18), no gene assigned.
- S-Adenosyl-L-methionine + Dethiobiotin + Sulfur -> H+ + Biotin + 5'-Deoxyadenosine + L-Methionine in the cytosol. Biotin synthase (EC 2.8.1.6), no gene assigned.
- Isopentenyl diphosphate <-> Dimethylallyl diphosphate in the cytosol. isopentenyl-diphosphate D-isomerase (EC 5.3.3.2), no gene assigned.
- Dimethylallyl diphosphate + Isopentenyl diphosphate -> Diphosphate + Geranyl diphosphate in the cytosol. dimethylallyltranstransferase (EC 2.5.1.1), no gene assigned.
- Isopentenyl diphosphate + Geranyl diphosphate -> Diphosphate + Farnesyl diphosphate in the cytosol. geranyltranstransferase (EC 2.5.1.10), no gene assigned.
- H2O + Protoheme + Farnesyl diphosphate -> Diphosphate + Heme O in the cytosol. Heme O synthase (EC 2.5.1.-), no gene assigned.
- H2O + Heme O -> 4 H+ + Heme A in the cytosol. Heme A synthase (EC 1.3), no gene assigned.
- H+ + Adenosyl cobinamide phosphate + GTP -> Adenosine-GDP-cobinamide + Diphosphate in the cytosol. Adenosyl cobinamide phosphate guanyltransferase (EC 2.7.7.62), no gene assigned.
- Adenosine-GDP-cobinamide + N1-(alpha-D-ribosyl)-5,6-dimethylbenzimidazole -> H+ + Adenosylcobalamin + GMP in the cytosol. Adenosylcobalamin 5'-phosphate synthase (EC 2.7.8.26), no gene assigned.
- NAD+ + H2O -> H+ + ADPribose + Nicotinamide in the cytosol. NAD nucleosidase (EC 3.2.2.5, 3.2.2.6, 3.5.1.-), no gene assigned.
- O2 + L-Aspartate -> H+ + Hydrogen peroxide + Iminoaspartate in the cytosol. L-aspartate oxidase (EC 1.4.3.16), no gene assigned.
- Iminoaspartate + Dihydroxyacetone phosphate -> 2 H2O + Phosphate + Quinolinate in the cytosol. quinolinate synthase (EC 2.5.1.72), no gene assigned.
- 2 H+ + 5-Phospho-alpha-D-ribose 1-diphosphate + Quinolinate -> CO2 + Diphosphate + Nicotinate D-ribonucleotide in the cytosol. nicotinate-nucleotide diphosphorylase (carboxylating) (EC 2.4.2.19), no gene assigned.
- H+ + NADPH + 5-Amino-6-(5'-phosphoribosylamino)uracil -> NADP+ + 5-Amino-6-(5'-phosphoribitylamino)uracil in the cytosol. 5-amino-6-(5-phosphoribosylamino)uracil reductase (EC 1.1.1.193), no gene assigned.
- H2O + 5-Amino-6-(5'-phosphoribitylamino)uracil -> Phosphate + 4-(1-D-Ribitylamino)-5-aminouracil in the cytosol. pyrimidine phosphatase (EC 3.1.3.-, 3.1.3.104), no gene assigned.
- 3,4-dihydroxy-2-butanone 4-phosphate + 4-(1-D-Ribitylamino)-5-aminouracil -> 2 H2O + Phosphate + 6,7-Dimethyl-8-(1-D-ribityl)lumazine in the cytosol. riboflavin synthase (EC 2.5.1.78, 2.5.1.9), no gene assigned.
- 2 6,7-Dimethyl-8-(1-D-ribityl)lumazine -> Riboflavin + 4-(1-D-Ribitylamino)-5-aminouracil in the cytosol. riboflavin synthase(b) (EC 2.5.1.9), no gene assigned.
- ATP + Riboflavin -> ADP + H+ + FMN in the cytosol. riboflavin kinase (EC 2.7.1.26), no gene assigned.
- ATP + H+ + FMN -> Diphosphate + FAD in the cytosol. FMN adenylyltransferase (EC 2.7.7.2), no gene assigned.
- D-Ribulose 5-phosphate -> H+ + 3,4-dihydroxy-2-butanone 4-phosphate + Formate in the cytosol. 3,4-Dihydroxy-2-butanone-4-phosphate synthase (EC 4.1.99.12), no gene assigned.
- H+ + N-((R)-4-Phosphopantothenoyl)-L-cysteine -> CO2 + Pantetheine 4'-phosphate in the cytosol. phosphopantothenoylcysteine decarboxylase (EC 4.1.1.36), no gene assigned.
- H2O + 3-Methyl-2-oxobutanoate + 5,10-Methylenetetrahydrofolate -> 5,6,7,8-Tetrahydrofolate + 2-Dehydropantoate in the cytosol. 3-methyl-2-oxobutanoate hydroxymethyltransferase (EC 2.1.2.11), no gene assigned.
- H+ + NADPH + 2-Dehydropantoate -> NADP+ + (R)-Pantoate in the cytosol. 2-dehydropantoate 2-reductase (EC 1.1.1.169), no gene assigned.
- 2 5-Amino-4-oxopentanoate -> H+ + 2 H2O + Porphobilinogen in the cytosol. porphobilinogen synthase (EC 4.2.1.24), no gene assigned.
- H2O + 4 Porphobilinogen -> 4 Ammonium + Hydroxymethylbilane in the cytosol. hydroxymethylbilane synthase (EC 2.5.1.61, 4.3.1.8), no gene assigned.
- Hydroxymethylbilane -> H2O + Uroporphyrinogen III in the cytosol. uroporphyrinogen-III synthase (EC 4.2.1.75), no gene assigned.
- 2 S-Adenosyl-L-methionine + Uroporphyrinogen III -> H+ + 2 S-Adenosyl-L-homocysteine + dihydrosirohydrochlorin in the cytosol. uroporphyrinogen methyltransferase (EC 2.1.1.107), no gene assigned.
- 4 H+ + Uroporphyrinogen III -> 4 CO2 + Coproporphyrinogen III in the cytosol. uroporphyrinogen decarboxylase (uroporphyrinogen III) (EC 4.1.1.37), no gene assigned.
- 2 H+ + O2 + Coproporphyrinogen III -> 2 CO2 + 2 H2O + Protoporphyrinogen IX in the cytosol. coproporphyrinogen oxidase (O2 required) (EC 1.3.3.3), no gene assigned.
- 1.5 O2 + Protoporphyrinogen IX -> 3 H2O + Protoporphyrin in the cytosol. protoporphyrinogen oxidase (aerobic) (EC 1.3.3.4), no gene assigned.
- Fe2+ + Protoporphyrin -> 2 H+ + Protoheme in the cytosol. Ferrochelatase (EC 4.99.1.1), no gene assigned.
- 2 S-Adenosyl-L-methionine + Coproporphyrinogen III -> 2 CO2 + 2 5'-Deoxyadenosine + 2 L-Methionine + Protoporphyrinogen IX in the cytosol. Oxygen Independent coproporphyrinogen-III oxidase (EC 1.3.98.3, 1.3.99.22), no gene assigned.
- O2 + H2O + Pyridoxamine 5'-phosphate -> Ammonium + Hydrogen peroxide + Pyridoxal 5'-phosphate in the cytosol. pyridoxamine 5'-phosphate oxidase (EC 1.4.3.5), no gene assigned.
- H+ + 3-Octaprenyl-4-hydroxybenzoate -> CO2 + 2-Octaprenylphenol in the cytosol. Octaprenyl-hydroxybenzoate decarboxylase (EC 4.1.1.98), no gene assigned.
- ATP + NAD+ -> ADP + H+ + NADP+ in the cytosol. NAD kinase (EC 2.7.1.23), no gene assigned.
- 4 ATP + 4 H2O + Adenosyl cobyrinate diamide + 4 L-Glutamine -> 4 ADP + 4 H+ + 4 Phosphate + 4 L-Glutamate + Adenosyl cobyrinate hexaamide, Adenosylcobyric acid in the cytosol. adenosylcobyric acid synthase (glutamine-hydrolysing) (EC 6.3.5.10), no gene assigned.
- H2O + GTP -> H+ + Formate + 2-Amino-4-hydroxy-6-(erythro-1,2,3-trihydroxypropyl)dihydropteridine triphosphate in the cytosol. GTP cyclohydrolase I (EC 3.5.4.16), no gene assigned.
- H2O + 2-Amino-4-hydroxy-6-(erythro-1,2,3-trihydroxypropyl)dihydropteridine triphosphate -> H+ + Diphosphate + Dihydroneopterin monophosphate in the cytosol. Dihydroneopterin triphosphate pyrophosphatase (EC 3.6.1.67), no gene assigned.
- H2O + Dihydroneopterin monophosphate -> Phosphate + Dihydroneopterin in the cytosol. Dihydroneopterin monophosphate dephosphorylase (EC 3.6.1, 3.6.1.-), no gene assigned.